Cardiolipin Biosynthesis CL(18:1(9Z)/18:0/18:1(9Z)/22:5(7Z,10Z,13Z,16Z,19Z)) (SMP0028960, PW029837)

Organism: Homo sapiens
Category: Metabolic

Summary:
Cardiolipin (CL) is an important component of the inner mitochondrial membrane where it constitutes about 20% of the total lipid composition. It is essential for the optimal function of numerous enzymes that are involved in mitochondrial energy metabolism. (Wikipedia) Cardiolipin biosynthesis occurs mainly in the mitochondria, but there also exists an alternative synthesis route for CDP-diacylglycerol that takes place in the endoplasmic reticulum. This second route may supplement this pathway. All membrane-localized enzymes are coloured dark green in the image. First, dihydroxyacetone phosphate (or glycerone phosphate) from glycolysis is used by the cytosolic enzyme glycerol-3-phosphate dehydrogenase [NAD(+)] to synthesize sn-glycerol 3-phosphate. Second, the mitochondrial outer membrane enzyme glycerol-3-phosphate acyltransferase esterifies an acyl-group to the sn-1 position of sn-glycerol 3-phosphate to form 1-acyl-sn-glycerol 3-phosphate (lysophosphatidic acid or LPA). Third, the enzyme 1-acyl-sn-glycerol-3-phosphate acyltransferase converts LPA into phosphatidic acid (PA or 1,2-diacyl-sn-glycerol 3-phosphate) by esterifying an acyl-group to the sn-2 position of the glycerol backbone. PA is then transferred to the inner mitochondrial membrane to continue cardiolipin synthesis. Fourth, magnesium-dependent phosphatidate cytidylyltransferase catalyzes the conversion of PA into CDP-diacylglycerol. Fifth, CDP-diacylglycerol--glycerol-3-phosphate 3-phosphatidyltransferase synthesizes phosphatidylglycerophosphate (PGP). Sixth, phosphatidylglycerophosphatase and protein-tyrosine phosphatase dephosphorylates PGP to form phosphatidylglycerol (PG). Last, cardiolipin synthase catalyzes the synthesis of cardiolipin by transferring a phosphatidyl group from a second CDP-diacylglycerol to PG. It requires a divalent metal cation cofactor.

Proteins:
Phosphatidate cytidylyltransferase 2 (CDS2, O95674); Cardiolipin synthase (CRLS1, Q9UJA2); CDP-diacylglycerol--glycerol-3-phosphate 3-phosphatidyltransferase, mitochondrial (PGS1, Q32NB8); Glycerol-3-phosphate acyltransferase 1, mitochondrial (GPAM, Q9HCL2); Glycerol-3-phosphate dehydrogenase [NAD(+)], cytoplasmic (GPD1, P21695); Phosphatidylglycerophosphatase and protein-tyrosine phosphatase 1 (PTPMT1, Q8WUK0); 1-acyl-sn-glycerol-3-phosphate acyltransferase epsilon (AGPAT5, Q9NUQ2)

Metabolites:
CDP-DG(18:1(9Z)/18:0); CDP-DG(18:1(9Z)/22:5(7Z,10Z,13Z,16Z,19Z)); CL(18:1(9Z)/18:0/18:1(9Z)/22:5(7Z,10Z,13Z,16Z,19Z)); Coenzyme A; Cytidine monophosphate; Cytidine triphosphate; Dihydroxyacetone phosphate; Glycerol 3-phosphate; Hydrogen Ion; LPA(18:1(9Z)/0:0); NAD; NADH; Oleoyl-CoA; PA(18:1(9Z)/18:0); PG(18:1(9Z)/18:0); PGP(18:1(9Z)/18:0); Phosphate; Pyrophosphate; Stearoyl-CoA; Water

Steps:
1. NADH + Dihydroxyacetone phosphate + Hydrogen Ion => NAD + Glycerol 3-phosphate; catalysed by Glycerol-3-phosphate dehydrogenase [NAD(+)], cytoplasmic (GPD1)
2. Oleoyl-CoA + Glycerol 3-phosphate => Coenzyme A + LPA(18:1(9Z)/0:0); catalysed by Glycerol-3-phosphate acyltransferase 1, mitochondrial (GPAM)
3. LPA(18:1(9Z)/0:0) + Stearoyl-CoA => Coenzyme A + PA(18:1(9Z)/18:0); catalysed by 1-acyl-sn-glycerol-3-phosphate acyltransferase epsilon (AGPAT5)
4. Cytidine triphosphate + PA(18:1(9Z)/18:0) => CDP-DG(18:1(9Z)/18:0) + Pyrophosphate; catalysed by Phosphatidate cytidylyltransferase 2 (CDS2); EC 2.7.7.41
5. CDP-DG(18:1(9Z)/18:0) + Glycerol 3-phosphate => Cytidine monophosphate + PGP(18:1(9Z)/18:0); catalysed by CDP-diacylglycerol--glycerol-3-phosphate 3-phosphatidyltransferase, mitochondrial (PGS1); EC 2.7.8.5
6. Water + PGP(18:1(9Z)/18:0) => PG(18:1(9Z)/18:0) + Phosphate; catalysed by Phosphatidylglycerophosphatase and protein-tyrosine phosphatase 1 (PTPMT1)
7. CDP-DG(18:1(9Z)/22:5(7Z,10Z,13Z,16Z,19Z)) + PG(18:1(9Z)/18:0) => Cytidine monophosphate + CL(18:1(9Z)/18:0/18:1(9Z)/22:5(7Z,10Z,13Z,16Z,19Z)); catalysed by Cardiolipin synthase (CRLS1)

Linked pathways:
Glycolysis via Dihydroxyacetone phosphate

References:
PMID 16678169, PMID 21173190, PMID 22409430, PMID 18238778, PMID 16460752, PMID 24549054, PMID 7772607, PMID 14702039, PMID 17974005